A KEGG organism pathway
Organism: Klebsiella sp. MPUS7 (Prokaryotes > Bacteria > Enterobacteria > Klebsiella)
Derived from the reference map by orthology, which does not show that the pathway is active here.
Only part of this genome's gene assignments is listed here.

[Reaction sequence 1]
1) Choline => Betaine aldehyde. Choline + Acceptor <=> Betaine aldehyde + Reduced acceptor (R01025, EC 1.1.99.1). Catalysed by choline dehydrogenase: betA (GUC22_19665).
2) Betaine aldehyde => Betaine. Betaine aldehyde + NAD+ + H2O <=> Betaine + NADH + 2 H+ (R02565, EC 1.2.1.8). Catalysed by betaine-aldehyde dehydrogenase: betB (GUC22_19660). Alternatively: Betaine aldehyde + NADP+ + H2O <=> Betaine + NADPH + 2 H+ (R02566, EC 1.2.1.8). Catalysed by betaine-aldehyde dehydrogenase: betB.

[Reaction sequence 2 (genes listed for only part of it)]
1) L-Methionine => S-Adenosyl-L-methionine. Orthophosphate + Diphosphate + S-Adenosyl-L-methionine <=> ATP + L-Methionine + H2O (R00177, EC 2.5.1.6). Catalysed by S-adenosylmethionine synthetase: metK (GUC22_03800).
2) S-Adenosyl-L-methionine => S-Adenosyl-L-homocysteine. S-Adenosyl-L-methionine + DNA cytosine <=> S-Adenosyl-L-homocysteine + 5-Methylcytosine in DNA (R04858, EC 2.1.1.37). Catalysed by DNA (cytosine-5)-methyltransferase 1: dcm (GUC22_05330), dcm (GUC22_09470).
3) S-Adenosyl-L-homocysteine => L-Homocysteine. Reaction R00192.
4) L-Serine + L-Homocysteine => L-Cystathionine. L-Serine + L-Homocysteine <=> L-Cystathionine + H2O (R01290, EC 4.2.1.22). Catalysed by cystathionine beta-synthase: GUC22_03655.

[Further reactions]
  5,10-Methylenetetrahydrofolate <=> 5,10-Methenyltetrahydrofolate. 5,10-Methylenetetrahydrofolate + NADP+ <=> 5,10-Methenyltetrahydrofolate + NADPH (R01220, EC 1.5.1.5). Catalysed by methylenetetrahydrofolate dehydrogenase (NADP+) / methenyltetrahydrofolate cyclohydrolase: folD (GUC22_20185).
  5,10-Methenyltetrahydrofolate <=> 10-Formyltetrahydrofolate. 5,10-Methenyltetrahydrofolate + H2O <=> 10-Formyltetrahydrofolate + H+ (R01655, EC 3.5.4.9). Catalysed by methylenetetrahydrofolate dehydrogenase (NADP+) / methenyltetrahydrofolate cyclohydrolase: folD.
  5-Methyltetrahydrofolate <=> Tetrahydrofolate. 5-Methyltetrahydrofolate + L-Homocysteine <=> Tetrahydrofolate + L-Methionine (R00946, EC 2.1.1.13). Catalysed by 5-methyltetrahydrofolate--homocysteine methyltransferase: metH (GUC22_25555).
  Tetrahydrofolate <=> 5,10-Methylenetetrahydrofolate. [Protein]-S8-aminomethyldihydrolipoyllysine + Tetrahydrofolate <=> Dihydrolipoylprotein + 5,10-Methylenetetrahydrofolate + Ammonia (R04125, EC 2.1.2.10). Catalysed by glycine cleavage system T protein (aminomethyltransferase): gcvT (GUC22_03965).
  5,10-Methylenetetrahydrofolate <=> Dihydrofolate. dUMP + 5,10-Methylenetetrahydrofolate <=> Dihydrofolate + dTMP (R02101, EC 2.1.1.45). Catalysed by thymidylate synthase: thyA (GUC22_04570).
  Dihydrofolate <=> Tetrahydrofolate. Tetrahydrofolate + NAD+ <=> Dihydrofolate + NADH + H+ (R00936, EC 1.5.1.3). Catalysed by dihydrofolate reductase: folA (GUC22_22805); dihydromonapterin reductase / dihydrofolate reductase: folM (GUC22_11695).
  Dihydrofolate <=> Tetrahydrofolate. Tetrahydrofolate + NADP+ <=> Dihydrofolate + NADPH + H+ (R00939, EC 1.5.1.3). Catalysed by dihydrofolate reductase: folA; dihydromonapterin reductase / dihydrofolate reductase: folM.
  5,10-Methylenetetrahydrofolate => 5-Methyltetrahydrofolate. 5-Methyltetrahydrofolate + NAD+ <=> 5,10-Methylenetetrahydrofolate + NADH + H+ (R07168, EC 1.5.1.54). Catalysed by methylenetetrahydrofolate reductase (NADH): metF (GUC22_26405).
  5,10-Methenyltetrahydrofolate => Folinic acid. Folinic acid <=> 5,10-Methenyltetrahydrofolate + H2O (R02300, EC 2.1.2.10). Catalysed by glycine cleavage system T protein (aminomethyltransferase): gcvT.
  5,10-Methenyltetrahydrofolate => Tetrahydrofolate. 5'-Phosphoribosylglycinamide + 5,10-Methenyltetrahydrofolate + H2O <=> 5'-Phosphoribosyl-N-formylglycinamide + Tetrahydrofolate (R04326, EC 2.1.2.2). Catalysed by phosphoribosylglycinamide formyltransferase 1: purN (GUC22_06655).
  10-Formyltetrahydrofolate => Tetrahydrofolate. 10-Formyltetrahydrofolate + H2O <=> Formate + Tetrahydrofolate (R00944, EC 3.5.1.10). Catalysed by formyltetrahydrofolate deformylase: purU (GUC22_10590).
  10-Formyltetrahydrofolate <=> Tetrahydrofolate. 10-Formyltetrahydrofolate + 5'-Phosphoribosylglycinamide <=> Tetrahydrofolate + 5'-Phosphoribosyl-N-formylglycinamide (R04325, EC 2.1.2.2). Catalysed by phosphoribosylglycinamide formyltransferase 1: purN.
  10-Formyltetrahydrofolate <=> Tetrahydrofolate. 10-Formyltetrahydrofolate + 1-(5'-Phosphoribosyl)-5-amino-4-imidazolecarboxamide <=> Tetrahydrofolate + 1-(5'-Phosphoribosyl)-5-formamido-4-imidazolecarboxamide (R04560, EC 2.1.2.3). Catalysed by phosphoribosylaminoimidazolecarboxamide formyltransferase / IMP cyclohydrolase: purH (GUC22_25615).
  L-Homocysteine => L-Methionine. S-Methyl-L-methionine + L-Homocysteine <=> 2 L-Methionine (R11063, EC 2.1.1.10). Catalysed by homocysteine S-methyltransferase: mmuM (GUC22_21260).
  Folate => Tetrahydrofolate. Tetrahydrofolate + 2 NAD+ <=> Folate + 2 NADH + 2 H+ (R00937, EC 1.5.1.3). Catalysed by dihydrofolate reductase: folA.
  Folate => Tetrahydrofolate. Tetrahydrofolate + 2 NADP+ <=> Folate + 2 NADPH + 2 H+ (R00940, EC 1.5.1.3). Catalysed by dihydrofolate reductase: folA.
  Folate <=> Dihydrofolate. Dihydrofolate + NAD+ <=> Folate + NADH + H+ (R02235, EC 1.5.1.3). Catalysed by dihydrofolate reductase: folA.
  Folate <=> Dihydrofolate. Dihydrofolate + NADP+ <=> Folate + NADPH + H+ (R02236, EC 1.5.1.3). Catalysed by dihydrofolate reductase: folA.

[Other genes on the map]
  gcvP (GUC22_03975): glycine cleavage system P protein (glycine dehydrogenase) [K00281; EC 1.4.4.2]
  lpdA (GUC22_13220): dihydrolipoyl dehydrogenase [K00382; EC 1.8.1.4]
  lpdA (GUC22_22350): dihydrolipoyl dehydrogenase [K00382; EC 1.8.1.4]
  gcvH (GUC22_03970): glycine cleavage system H protein [K02437]

Name of this pathway: One carbon pool by folate - Klebsiella sp. MPUS7
KEGG pathway klp00670
Class: Metabolism > Metabolism of cofactors and vitamins

[Modules complete in this genome]
  Tetrahydrofolate biosynthesis, GTP => THF (M00126)
  Betaine biosynthesis, choline => betaine (M00555)
  Glycine cleavage system (M00621)
